Novobiocin biosynthesis in Thermobispora bispora (strain ATCC 19993 / DSM 43833 / CBS 139.67 / JCM 10125 / NBRC 14880 / R51)
Subsystem of Path2Models BMID000000141770, a genome-scale metabolic model of Thermobispora bispora (strain ATCC 19993 / DSM 43833 / CBS 139.67 / JCM 10125 / NBRC 14880 / R51). It holds 2 reactions and 6 genes.
The model assigns no subsystems; reactions are grouped by the KEGG pathway of their KEGG reaction, so a group may be only a fragment of its pathway. Arrows are two-way because the pipeline did not curate directions.

reaction | equation | compartment | EC | gene rule | PMID
L-tyrosine:2-oxoglutarate aminotransferase | 2-oxoglutarate + L-tyrosine zwitterion <=> 3-(4-hydroxyphenyl)pyruvate + L-glutamate | intracellular | 2.6.1.1, 2.6.1.5, 2.6.1.57, 2.6.1.9 | Tbis_2568 or Tbis_0166 or Tbis_1435 or MetaCyc_GHSI_3647_MONOMER | -
Prephenate:NAD+ oxidoreductase(decarboxylating) | prephenate + NAD(+) <=> NADH(2-) + CO(2) + 3-(4-hydroxyphenyl)pyruvate | intracellular | 1.3.1.12, 1.3.1.43, 1.3.1.52 | Tbis_1495 or MetaCyc_GHSI_1519_MONOMER | -

Genes: Tbis_2568, Tbis_0166, Tbis_1435, MetaCyc_GHSI_3647_MONOMER, Tbis_1495, MetaCyc_GHSI_1519_MONOMER